One subsystem of AGORA2 Campylobacter coli 1891, a genome-scale metabolic model of Campylobacter coli 1891, version 2.01: 13 reactions and 8 genes.

1. Gamma-Coniceine reductase
   gamma-Coniceine + Nicotinamide adenine dinucleotide phosphate - reduced <-> Coniine + Nicotinamide adenine dinucleotide phosphate  (cytosol)
   Genes: WP_002799830.1

2. hydroxycinnamoyl-CoA:anthocyanidin 3,5-diglucoside 5-O-glucoside-6-O-hydroxycinnamoyltransferase
   Caffeoyl-CoA + Pelargonidin 3,5-di-beta-D-glucoside <-> Coenzyme A + proton + Pelargonidin 3-glucoside 5-caffeoylglucoside  (cytosol)
   Genes: CCO54_RS02350

3. hydroxycinnamoyl-CoA:anthocyanidin 3,5-diglucoside 5-O-glucoside-6-O-hydroxycinnamoyltransferase
   Caffeoyl-CoA + Delphinidin 3,5-diglucoside <-> Coenzyme A + Delphinidin 3-glucoside 5-caffoyl-glucoside + proton  (cytosol)
   Genes: CCO54_RS02350

4. hydroxycinnamoyl-CoA:anthocyanidin 3,5-diglucoside 5-O-glucoside-6-O-hydroxycinnamoyltransferase
   4-coumaroyl-CoA(4-) + Pelargonidin 3,5-di-beta-D-glucoside <-> Pelargonidin 3-O-beta-D-glucoside 5-O-(6-coumaroyl-beta-D-glucoside) + Coenzyme A  (cytosol)
   Genes: CCO54_RS02350

5. hydroxycinnamoyl-CoA:anthocyanidin 3,5-diglucoside 5-O-glucoside-6-O-hydroxycinnamoyltransferase
   4-coumaroyl-CoA(4-) + Delphinidin 3,5-diglucoside <-> Delphinidin 3-O-beta-D-glucoside 5-O-(6-coumaroyl-beta-D-glucoside) + Coenzyme A  (cytosol)
   Genes: CCO54_RS02350

6. hydroxycinnamoyl-CoA:anthocyanidin 3,5-diglucoside 5-O-glucoside-6-O-hydroxycinnamoyltransferase
   Caffeoyl-CoA + Cyanin <-> Cyanidin 3-glucoside 5-caffeoylglucoside + Coenzyme A + proton  (cytosol)
   Genes: CCO54_RS02350

7. hydroxycinnamoyl-CoA:anthocyanidin 3,5-diglucoside 5-O-glucoside-6-O-hydroxycinnamoyltransferase
   4-coumaroyl-CoA(4-) + Cyanin <-> Cyanidin 3-O-beta-D-glucoside 5-O-(6-coumaroyl-beta-D-glucoside) + Coenzyme A  (cytosol)
   Genes: CCO54_RS02350

8. Malonyl-CoA:anthranilate N-malonyltransferase
   anthranilate + Malonyl-CoA <-> Coenzyme A + N-Malonylanthranilate  (cytosol)
   Genes: CCO54_RS02660

9. S-adenosyl-L-methionine:16-methoxy-2,3-dihydro-3-hydroxytabersonine N-methyltransferase
   16-Methoxy-2,3-dihydro-3-hydroxytabersonine + S-Adenosyl-L-methionine <-> S-Adenosyl-L-homocysteine + Deacetoxyvindoline + proton  (cytosol)
   Genes: WP_002783229.1 or CCO54_RS05135

10. S-Adenosyl-L-methionine:5,7,4-trihydroxyflavone 4-O-methyltransferase
   S-Adenosyl-L-methionine + Apigenin <-> Acacetin + S-Adenosyl-L-homocysteine + proton  (cytosol)
   Genes: CCO54_RS03715

11. (R)-mandelate:NAD+ 2-oxidoreductase
   Nicotinamide adenine dinucleotide + (R)-Mandelate <-> Benzoylformate + proton + Nicotinamide adenine dinucleotide - reduced  (cytosol)
   Genes: CCO54_RS00920 or WP_002804984.1

12. (R)-(+)-Citronellal:NAD+ Oxidoreductase
   Water + Nicotinamide adenine dinucleotide + (R)-(+)-Citronellal <-> Citronellate + 2 proton + Nicotinamide adenine dinucleotide - reduced  (cytosol)
   Genes: CCO54_RS00920 or WP_002804984.1

13. (S)-(-)-Citronellal:NAD+ Oxidoreductase
   Water + Nicotinamide adenine dinucleotide + (S)-3,7-Dimethyloct-6-enal <-> Citronellate + 2 proton + Nicotinamide adenine dinucleotide - reduced  (cytosol)
   Genes: WP_002804984.1 or CCO54_RS00920

Subsystem: Flavonoid, isoflavonoid, and polyphenol metabolism